One subsystem of SRR9222001.asm1 (Gibbons-Lab/2021_microbiome_course_data), a genome-scale metabolic model of an organism or community that the file does not name: 206 reactions and 80 genes (part 2 of 2).
The model file names no subsystems; reactions are grouped by the subsystem or pathway that their identifiers have in BiGG, VMH, KEGG or MetaCyc, so a group may be only a fragment of its pathway.

111. Nickel transport out via antiport (periplasm)
   H+ [periplasm] + Potassium [periplasm] + Nickel [cytosol] => H+ [cytosol] + Potassium [cytosol] + Nickel [periplasm]
   Genes: (k141_214_91 and k141_214_93) or (k141_291_482 and k141_40_153) or (k141_214_91 and k141_214_93 and k141_291_219) or (k141_291_219 and k141_291_482 and k141_40_153)
   MetaNetX MNXR101957

112. NMN permease (periplasm)
   NMN [periplasm] => NMN [cytosol]
   Genes: k141_277_54
   Rhea 28482, 28483; MetaNetX MNXR101972

113. Nitrate transport via ABC system (periplasm), EC 3.6.3.26
   ATP [cytosol] + H2O [cytosol] + Nitrate [periplasm] => ADP [cytosol] + H+ [cytosol] + Nitrate [cytosol] + Phosphate [cytosol]
   Genes: k141_82_35
   Rhea 13181, 13182; MetaNetX MNXR101991

114. Ornithine transport via ABC system (periplasm), EC 3.6.3.21
   ATP [cytosol] + H2O [cytosol] + Ornithine [periplasm] => ADP [cytosol] + H+ [cytosol] + Ornithine [cytosol] + Phosphate [cytosol]
   Genes: k141_277_46
   Rhea 29883, 29884; MetaNetX MNXR102222

115. Phosphatidate transport via ABC system (n-C12:0, periplasm)
   ATP [cytosol] + H2O [cytosol] + 1,2-didodecanoyl-sn-glycerol 3-phosphate [cytosol] => ADP [cytosol] + H+ [cytosol] + 1,2-didodecanoyl-sn-glycerol 3-phosphate [periplasm] + Phosphate [cytosol]
   Genes: k141_306_17
   MetaNetX MNXR102304

116. Phosphatidate transport via ABC system (n-C14:0, periplasm)
   ATP [cytosol] + H2O [cytosol] + 1,2-ditetradecanoyl-sn-glycerol 3-phosphate [cytosol] => ADP [cytosol] + H+ [cytosol] + 1,2-ditetradecanoyl-sn-glycerol 3-phosphate [periplasm] + Phosphate [cytosol]
   Genes: k141_306_17
   MetaNetX MNXR102305

117. Phosphatidate transport via ABC system (n-C14:1, periplasm)
   ATP [cytosol] + H2O [cytosol] + 1,2-ditetradec-7-enoyl-sn-glycerol 3-phosphate [cytosol] => ADP [cytosol] + H+ [cytosol] + 1,2-ditetradec-7-enoyl-sn-glycerol 3-phosphate [periplasm] + Phosphate [cytosol]
   Genes: k141_306_17
   MetaNetX MNXR102306

118. Phosphatidate transport via ABC system (n-C16:0, periplasm)
   ATP [cytosol] + H2O [cytosol] + 1,2-dihexadecanoyl-sn-glycerol 3-phosphate [cytosol] => ADP [cytosol] + H+ [cytosol] + 1,2-dihexadecanoyl-sn-glycerol 3-phosphate [periplasm] + Phosphate [cytosol]
   Genes: k141_306_17
   MetaNetX MNXR102307

119. Phosphatidate transport via ABC system (n-C16:1, periplasm)
   ATP [cytosol] + H2O [cytosol] + 1,2-dihexadec-9-enoyl-sn-glycerol 3-phosphate [cytosol] => ADP [cytosol] + H+ [cytosol] + 1,2-dihexadec-9-enoyl-sn-glycerol 3-phosphate [periplasm] + Phosphate [cytosol]
   Genes: k141_306_17
   MetaNetX MNXR102308

120. Phosphatidate transport via ABC system (n-C18:0, periplasm)
   ATP [cytosol] + H2O [cytosol] + 1,2-dioctadecanoyl-sn-glycerol 3-phosphate [cytosol] => ADP [cytosol] + H+ [cytosol] + 1,2-dioctadecanoyl-sn-glycerol 3-phosphate [periplasm] + Phosphate [cytosol]
   Genes: k141_306_17
   MetaNetX MNXR102309

121. Phosphatidate transport via ABC system (n-C18:1, periplasm)
   ATP [cytosol] + H2O [cytosol] + 1,2-dioctadec-11-enoyl-sn-glycerol 3-phosphate [cytosol] => ADP [cytosol] + H+ [cytosol] + 1,2-dioctadec-11-enoyl-sn-glycerol 3-phosphate [periplasm] + Phosphate [cytosol]
   Genes: k141_306_17
   MetaNetX MNXR102310

122. Phosphatidylethanolamine transport via ABC system (n-C12:0, periplasm)
   ATP [cytosol] + H2O [cytosol] + Phosphatidylethanolamine (didodecanoyl, n-C12:0) [cytosol] => ADP [cytosol] + H+ [cytosol] + Phosphatidylethanolamine (didodecanoyl, n-C12:0) [periplasm] + Phosphate [cytosol]
   Genes: k141_306_17
   MetaNetX MNXR102441

123. Phosphatidylethanolamine transport via ABC system (n-C14:0, periplasm)
   ATP [cytosol] + H2O [cytosol] + Phosphatidylethanolamine (ditetradecanoyl, n-C14:0) [cytosol] => ADP [cytosol] + H+ [cytosol] + Phosphatidylethanolamine (ditetradecanoyl, n-C14:0) [periplasm] + Phosphate [cytosol]
   Genes: k141_306_17
   MetaNetX MNXR102442

124. Phosphatidylethanolamine transport via ABC system (n-C14:1, periplasm)
   ATP [cytosol] + H2O [cytosol] + Phosphatidylethanolamine (ditetradec-7-enoyl, n-C14:1) [cytosol] => ADP [cytosol] + H+ [cytosol] + Phosphatidylethanolamine (ditetradec-7-enoyl, n-C14:1) [periplasm] + Phosphate [cytosol]
   Genes: k141_306_17
   MetaNetX MNXR102443

125. Phosphatidylethanolamine transport via ABC system (n-C16:1, periplasm)
   ATP [cytosol] + H2O [cytosol] + Phosphatidylethanolamine (dihexadec-9enoyl, n-C16:1) [cytosol] => ADP [cytosol] + H+ [cytosol] + Phosphatidylethanolamine (dihexadec-9enoyl, n-C16:1) [periplasm] + Phosphate [cytosol]
   Genes: k141_306_17
   MetaNetX MNXR102445

126. Phosphatidylethanolamine transport via ABC system (n-C18:1, periplasm)
   ATP [cytosol] + H2O [cytosol] + Phosphatidylethanolamine (dioctadec-11-enoyl, n-C18:1) [cytosol] => ADP [cytosol] + H+ [cytosol] + Phosphatidylethanolamine (dioctadec-11-enoyl, n-C18:1) [periplasm] + Phosphate [cytosol]
   Genes: k141_306_17
   MetaNetX MNXR102459

127. Phosphatidylglycerol transport via ABC system (n-C12:0, periplasm)
   ATP [cytosol] + H2O [cytosol] + Phosphatidylglycerol (didodecanoyl, n-C12:0) [cytosol] => ADP [cytosol] + H+ [cytosol] + Phosphatidylglycerol (didodecanoyl, n-C12:0) [periplasm] + Phosphate [cytosol]
   Genes: k141_306_17
   MetaNetX MNXR102516

128. Phosphatidylglycerol transport via ABC system (n-C14:0, periplasm)
   ATP [cytosol] + H2O [cytosol] + Phosphatidylglycerol (ditetradecanoyl, n-C14:0) [cytosol] => ADP [cytosol] + H+ [cytosol] + Phosphatidylglycerol (ditetradecanoyl, n-C14:0) [periplasm] + Phosphate [cytosol]
   Genes: k141_306_17
   MetaNetX MNXR102517

129. Phosphatidylglycerol transport via ABC system (n-C14:1, periplasm)
   ATP [cytosol] + H2O [cytosol] + Phosphatidylglycerol (ditetradec-7-enoyl, n-C14:1) [cytosol] => ADP [cytosol] + H+ [cytosol] + Phosphatidylglycerol (ditetradec-7-enoyl, n-C14:1) [periplasm] + Phosphate [cytosol]
   Genes: k141_306_17
   MetaNetX MNXR102518

130. Phosphatidylglycerol transport via ABC system (n-C16:0, periplasm)
   ATP [cytosol] + H2O [cytosol] + Phosphatidylglycerol (dihexadecanoyl, n-C16:0) [cytosol] => ADP [cytosol] + H+ [cytosol] + Phosphatidylglycerol (dihexadecanoyl, n-C16:0) [periplasm] + Phosphate [cytosol]
   Genes: k141_306_17
   MetaNetX MNXR102519

131. Phosphatidylglycerol transport via ABC system (n-C16:1, periplasm)
   ATP [cytosol] + H2O [cytosol] + Phosphatidylglycerol (dihexadec-9-enoyl, n-C16:1) [cytosol] => ADP [cytosol] + H+ [cytosol] + Phosphatidylglycerol (dihexadec-9-enoyl, n-C16:1) [periplasm] + Phosphate [cytosol]
   Genes: k141_306_17
   MetaNetX MNXR102520

132. Phosphatidylglycerol transport via ABC system (n-C18:0, periplasm)
   ATP [cytosol] + H2O [cytosol] + Phosphatidylglycerol (dioctadecanoyl, n-C18:0) [cytosol] => ADP [cytosol] + H+ [cytosol] + Phosphatidylglycerol (dioctadecanoyl, n-C18:0) [periplasm] + Phosphate [cytosol]
   Genes: k141_306_17
   MetaNetX MNXR102521

133. Phosphatidylglycerol transport via ABC system (n-C18:1, periplasm)
   ATP [cytosol] + H2O [cytosol] + Phosphatidylglycerol (dioctadec-11-enoyl, n-C18:1) [cytosol] => ADP [cytosol] + H+ [cytosol] + Phosphatidylglycerol (dioctadec-11-enoyl, n-C18:1) [periplasm] + Phosphate [cytosol]
   Genes: k141_306_17
   MetaNetX MNXR102524

134. Phosphatidylglycerophosphate transport via ABC system (n-C12:0, periplasm)
   ATP [cytosol] + H2O [cytosol] + Phosphatidylglycerophosphate (didodecanoyl, n-C12:0) [cytosol] => ADP [cytosol] + H+ [cytosol] + Phosphatidylglycerophosphate (didodecanoyl, n-C12:0) [periplasm] + Phosphate [cytosol]
   Genes: k141_306_17
   MetaNetX MNXR102550

135. Phosphatidylglycerophosphate transport via ABC system (n-C14:0, periplasm)
   ATP [cytosol] + H2O [cytosol] + Phosphatidylglycerophosphate (ditetradecanoyl, n-C14:0) [cytosol] => ADP [cytosol] + H+ [cytosol] + Phosphatidylglycerophosphate (ditetradecanoyl, n-C14:0) [periplasm] + Phosphate [cytosol]
   Genes: k141_306_17
   MetaNetX MNXR102551

136. Phosphatidylglycerophosphate transport via ABC system (n-C14:1, periplasm)
   ATP [cytosol] + H2O [cytosol] + Phosphatidylglycerophosphate (ditetradec-7-enoyl, n-C14:1) [cytosol] => ADP [cytosol] + H+ [cytosol] + Phosphatidylglycerophosphate (ditetradec-7-enoyl, n-C14:1) [periplasm] + Phosphate [cytosol]
   Genes: k141_306_17
   MetaNetX MNXR102552

137. Phosphatidylglycerophosphate transport via ABC system (n-C16:0, periplasm)
   ATP [cytosol] + H2O [cytosol] + Phosphatidylglycerophosphate (dihexadecanoyl, n-C16:0) [cytosol] => ADP [cytosol] + H+ [cytosol] + Phosphatidylglycerophosphate (dihexadecanoyl, n-C16:0) [periplasm] + Phosphate [cytosol]
   Genes: k141_306_17
   MetaNetX MNXR102553

138. Phosphatidylglycerophosphate transport via ABC system (n-C16:1, periplasm)
   ATP [cytosol] + H2O [cytosol] + Phosphatidylglycerophosphate (dihexadec-9-enoyl, n-C16:1) [cytosol] => ADP [cytosol] + H+ [cytosol] + Phosphatidylglycerophosphate (dihexadec-9-enoyl, n-C16:1) [periplasm] + Phosphate [cytosol]
   Genes: k141_306_17
   MetaNetX MNXR102554

139. Phosphatidylglycerophosphate transport via ABC system (n-C18:0, periplasm)
   ATP [cytosol] + H2O [cytosol] + Phosphatidylglycerophosphate (dioctadecanoyl, n-C18:0) [cytosol] => ADP [cytosol] + H+ [cytosol] + Phosphatidylglycerophosphate (dioctadecanoyl, n-C18:0) [periplasm] + Phosphate [cytosol]
   Genes: k141_306_17
   MetaNetX MNXR102555

140. Phosphatidylglycerophosphate transport via ABC system (n-C18:1, periplasm)
   ATP [cytosol] + H2O [cytosol] + Phosphatidylglycerophosphate (dioctadec-11-enoyl, n-C18:1) [cytosol] => ADP [cytosol] + H+ [cytosol] + Phosphatidylglycerophosphate (dioctadec-11-enoyl, n-C18:1) [periplasm] + Phosphate [cytosol]
   Genes: k141_306_17
   MetaNetX MNXR102558

141. Protoheme transport via ABC system  periplasm to cytosol
   ATP [cytosol] + H2O [cytosol] + Protoheme [periplasm] => ADP [cytosol] + H+ [cytosol] + Protoheme [cytosol] + Phosphate [cytosol]
   Genes: k141_291_331 and k141_387_73

142. Phosphate transport in via three Na+ symporter (periplasm)
   3 Sodium [periplasm] + Phosphate [periplasm] => 3 Sodium [cytosol] + Phosphate [cytosol]
   Genes: k141_298_213
   MetaNetX MNXR102874

143. Inorganic diphosphatase (one proton translocation) (periplasm), EC 3.6.1.1
   H2O [cytosol] + Diphosphate [cytosol] => H+ [periplasm] + 2 Phosphate [cytosol]
   Genes: k141_82_123
   Rhea 24576, 24577; KEGG R00004; MetaNetX MNXR100808

144. L-Prolinylglycine (Pro-Gly) transport via ABC system (periplasm)
   ATP [cytosol] + H2O [cytosol] + L-Prolinylglycine [periplasm] => ADP [cytosol] + H+ [cytosol] + Phosphate [cytosol] + L-Prolinylglycine [cytosol]
   MetaNetX MNXR103190

145. L-proline transport via ABC system (periplasm)
   ATP [cytosol] + H2O [cytosol] + L-Proline [periplasm] => ADP [cytosol] + H+ [cytosol] + Phosphate [cytosol] + L-Proline [cytosol]
   Genes: k141_223_113 or k141_291_44 or k141_306_43 or (k141_214_11 and k141_82_207) or (k141_223_113 and k141_223_114) or (k141_223_113 and k141_82_206) or (k141_82_206 and k141_82_207)
   Rhea 29815, 29816; MetaNetX MNXR103210

146. Putrescine transport via ABC system (periplasm), EC 3.6.3.31
   ATP [cytosol] + H2O [cytosol] + Putrescine [periplasm] => ADP [cytosol] + H+ [cytosol] + Phosphate [cytosol] + Putrescine [cytosol]
   Genes: k141_231_28 or (k141_231_25 and k141_231_26 and k141_231_28) or (k141_231_25 and k141_231_26 and k141_306_40) or (k141_231_26 and k141_231_27 and k141_231_28) or (k141_231_26 and k141_231_27 and k141_306_40) or (k141_231_25 and k141_231_26 and k141_231_27 and k141_306_40)
   Rhea 29995, 29996; MetaNetX MNXR103338

147. Putrescine transport in via proton symport
   H+ [periplasm] + Putrescine [periplasm] => H+ [cytosol] + Putrescine [cytosol]
   Genes: k141_291_267
   Rhea 28891, 28892; MetaNetX MNXR103340

148. P methyltoluene passive diffusion
   P-methyltoluene [periplasm] => P-methyltoluene [cytosol]
   MetaNetX MNXR103388

149. R 3 Hydroxy acid transport diffusion C101   periplasm
   3 Hydroxy 4Z decenic acid [periplasm] <=> 3 Hydroxy 4Z decenic acid [cytosol]

150. R 3 Hydroxy acid transport diffusion C50   periplasm
   3 Hydroxypentanoic acid [periplasm] <=> 3 Hydroxypentanoic acid [cytosol]

151. R 3 Hydroxy acid transport diffusion C70   periplasm
   3 hydroxyheptanoic acid [periplasm] <=> 3 hydroxyheptanoic acid [cytosol]

152. R 3 Hydroxyphenyl acid transport diffusion C50   periplasm
   3 Hydroxy 5 phenylpentanoic acic [periplasm] <=> 3 Hydroxy 5 phenylpentanoic acic [cytosol]

153. R 3 Hydroxyphenyl acid transport diffusion C60   periplasm
   3 Hydroxy 6 phenylhexanoic acid [periplasm] <=> 3 Hydroxy 6 phenylhexanoic acid [cytosol]

154. R 3 Hydroxyphenyl acid transport diffusion C70   periplasm
   3 Hydroxy 7 phenylheptanoic acid [periplasm] <=> 3 Hydroxy 7 phenylheptanoic acid [cytosol]

155. R 3 Hydroxyphenyl acid transport diffusion C80   periplasm
   3 Hydroxy 8 phenyloctanoic acid [periplasm] <=> 3 Hydroxy 8 phenyloctanoic acid [cytosol]

156. D-ribose transport via ABC system (periplasm), EC 3.6.3.17
   ATP [cytosol] + H2O [cytosol] + D-Ribose [periplasm] => ADP [cytosol] + H+ [cytosol] + Phosphate [cytosol] + D-Ribose [cytosol]
   Genes: k141_195_3 or k141_277_46
   Rhea 29903, 29904; MetaNetX MNXR104034

157. L-rhamnose transport via proton symport (periplasm)
   H+ [periplasm] + L-Rhamnose [periplasm] => H+ [cytosol] + L-Rhamnose [cytosol]
   Genes: k141_387_129
   Rhea 29947, 29948; MetaNetX MNXR104041

158. Salmochelin S4 transport via ABC system periplasm
   ATP [cytosol] + H2O [cytosol] + Salmochelin-S4 [cytosol] => ADP [cytosol] + H+ [cytosol] + Phosphate [cytosol] + Salmochelin-S4 [periplasm]
   Genes: k141_82_23
   MetaNetX MNXR104260

159. L-serine via sodium symport (periplasm)
   Sodium [periplasm] + L-Serine [periplasm] => Sodium [cytosol] + L-Serine [cytosol]
   Genes: k141_163_97
   Rhea 29575, 29576; MetaNetX MNXR104346

160. Sulfite transport via ABC system (periplasm)
   ATP [cytosol] + H2O [cytosol] + Sulfite [periplasm] => ADP [cytosol] + H+ [cytosol] + Phosphate [cytosol] + Sulfite [cytosol]
   Genes: k141_82_207 or (k141_231_27 and k141_277_14)
   MetaNetX MNXR104458

161. Sulfate transport via sodium symport
   Sodium [periplasm] + Sulfate [periplasm] => Sodium [cytosol] + Sulfate [cytosol]
   Genes: k141_291_626

162. Sucrose transport via PEP:Pyr  (periplasm)
   Phosphoenolpyruvate [cytosol] + Sucrose [periplasm] => Pyruvate [cytosol] + Sucrose 6-phosphate [cytosol]
   Genes: k141_291_315
   MetaNetX MNXR104643

163. D-tartrate transport via proton symport (3 H) (periplasm)
   3 H+ [periplasm] + D-tartrate [periplasm] => 3 H+ [cytosol] + D-tartrate [cytosol]
   Genes: k141_233_133
   MetaNetX MNXR104725

164. Thymidine transport in via proton symport (periplasm)
   H+ [periplasm] + Thymidine [periplasm] => H+ [cytosol] + Thymidine [cytosol]
   Genes: k141_113_30
   Rhea 29955, 29956; MetaNetX MNXR104818

165. L-threonine transport via ABC system (periplasm)
   ATP [cytosol] + H2O [cytosol] + L-Threonine [periplasm] => ADP [cytosol] + H+ [cytosol] + Phosphate [cytosol] + L-Threonine [cytosol]
   Genes: k141_306_43 or (k141_306_43 and k141_387_147)
   MetaNetX MNXR104849

166. L-threonine  via sodium symport (periplasm)
   Sodium [periplasm] + L-Threonine [periplasm] => Sodium [cytosol] + L-Threonine [cytosol]
   Genes: k141_163_97
   MetaNetX MNXR104842

167. Trinitrotoluene transport via diffusion  periplasm to cytosol  irreversible
   2 4 6 Trinitrotoluene [periplasm] => 2 4 6 Trinitrotoluene [cytosol]

168. Toluene transport via diffusion
   Toluene [periplasm] => Toluene [cytosol]
   MetaNetX MNXR104917

169. Trehalose transport via PEP:Pyr PTS (periplasm), EC 2.7.1.69
   Phosphoenolpyruvate [cytosol] + Trehalose [periplasm] => Pyruvate [cytosol] + Alpha,alpha'-Trehalose 6-phosphate [cytosol]
   Genes: k141_291_315
   MetaNetX MNXR104931

170. Tetracycline transport
   H+ [periplasm] + Tetracycline [periplasm] => H+ [cytosol] + Tetracycline [cytosol]

171. L-valine transport via ABC system (periplasm)
   ATP [cytosol] + H2O [cytosol] + L-Valine [periplasm] => ADP [cytosol] + H+ [cytosol] + Phosphate [cytosol] + L-Valine [cytosol]
   Genes: k141_222_55 or k141_291_44 or k141_306_43 or (k141_306_43 and k141_387_147)
   Rhea 29803, 29804; MetaNetX MNXR105187

172. Xanthine transport in via proton symport (periplasm)
   H+ [periplasm] + Xanthine [periplasm] => H+ [cytosol] + Xanthine [cytosol]
   Genes: k141_195_81
   Rhea 29663, 29664; MetaNetX MNXR105227

173. D-xylose transport via ABC system (periplasm)
   ATP [cytosol] + H2O [cytosol] + D-Xylose [periplasm] => ADP [cytosol] + H+ [cytosol] + Phosphate [cytosol] + D-Xylose [cytosol]
   Genes: k141_387_146
   Rhea 29899, 29900; MetaNetX MNXR105268

174. D-xylose transport in via proton symport (periplasm)
   H+ [periplasm] + D-Xylose [periplasm] => H+ [cytosol] + D-Xylose [cytosol]
   Genes: k141_223_77 or k141_234_105 or k141_291_500
   Rhea 28959, 28960; MetaNetX MNXR105271

175. Zinc transport out via antiport (periplasm)
   H+ [periplasm] + Potassium [periplasm] + Zinc [cytosol] => H+ [cytosol] + Potassium [cytosol] + Zinc [periplasm]
   Genes: (k141_214_91 and k141_214_93) or (k141_291_482 and k141_40_153) or (k141_214_91 and k141_214_93 and k141_291_219) or (k141_291_219 and k141_291_482 and k141_40_153)
   MetaNetX MNXR105279

176. 4-hydroxybenzoate transport out via antiporter
   4-Hydroxybenzoate [cytosol] + H+ [periplasm] => 4-Hydroxybenzoate [periplasm] + H+ [cytosol]
   Genes: k141_291_374

177. UHBZ1t LPAREN pp RPAREN
   4-Hydroxybenzoate [periplasm] + H+ [periplasm] => 4-Hydroxybenzoate [cytosol] + H+ [cytosol]
   MetaNetX MNXR105109

178. Autoinducer-2 ABC transporter
   ATP [cytosol] + H2O [cytosol] + (2R,4S)-2-methyl-2,3,3,4-tetrahydroxytetrahydrofuran [periplasm] => ADP [cytosol] + H+ [cytosol] + (2R,4S)-2-methyl-2,3,3,4-tetrahydroxytetrahydrofuran [cytosol] + Phosphate [cytosol]
   Genes: k141_233_7

179. Quorum signal AI-2 exporter
   (2R,4S)-2-methyl-2,3,3,4-tetrahydroxytetrahydrofuran [cytosol] => (2R,4S)-2-methyl-2,3,3,4-tetrahydroxytetrahydrofuran [periplasm]

180. L-arabinose transport via ABC system (periplasm), EC 3.6.3.17
   L-Arabinose [periplasm] + ATP [cytosol] + H2O [cytosol] => ADP [cytosol] + L-Arabinose [cytosol] + H+ [cytosol] + Phosphate [cytosol]
   Genes: k141_195_26
   MetaNetX MNXR95935

181. L-arabinose transport via proton antiport (periplasm)
   L-Arabinose [cytosol] + H+ [periplasm] => L-Arabinose [periplasm] + H+ [cytosol]
   MetaNetX MNXR95937

182. L-arabinose transport via proton symport (periplasm)
   L-Arabinose [periplasm] + H+ [periplasm] => L-Arabinose [cytosol] + H+ [cytosol]
   Genes: k141_234_105 or k141_291_500
   MetaNetX MNXR95936

183. Lysine/Cadaverine antiporter (periplasm)
   1,5-Diaminopentane [cytosol] + H+ [periplasm] + L-Lysine [periplasm] => 1,5-Diaminopentane [periplasm] + H+ [cytosol] + L-Lysine [cytosol]
   MetaNetX MNXR96445

184. L-lysine transport out via proton antiport (cytoplasm to periplasm)
   H+ [periplasm] + L-Lysine [cytosol] => H+ [cytosol] + L-Lysine [periplasm]
   Genes: k141_204_4
   MetaNetX MNXR101267

185. L-lysine transport via ABC system (periplasm), EC 3.6.3.21
   ATP [cytosol] + H2O [cytosol] + L-Lysine [periplasm] => ADP [cytosol] + H+ [cytosol] + L-Lysine [cytosol] + Phosphate [cytosol]
   Genes: k141_222_55 or k141_277_46
   Rhea 29887, 29888; MetaNetX MNXR101265

186. D-carnitine transport via ABC system (periplasm)
   ATP [cytosol] + D-Carnitine [periplasm] + H2O [cytosol] => ADP [cytosol] + D-Carnitine [cytosol] + H+ [cytosol] + Phosphate [cytosol]
   Genes: (k141_223_113 and k141_223_114) or (k141_223_113 and k141_82_206)
   MetaNetX MNXR96902

187. L-carnitine/D-carnitine antiporter (periplasm)
   D-Carnitine [cytosol] + L-Carnitine [periplasm] => D-Carnitine [periplasm] + L-Carnitine [cytosol]
   MetaNetX MNXR96909

188. Chromate transport via ABC system (periplasm)
   ATP [cytosol] + Chromate [periplasm] + H2O [cytosol] => ADP [cytosol] + Chromate [cytosol] + H+ [cytosol] + Phosphate [cytosol]
   Genes: k141_82_207 or (k141_231_27 and k141_277_14)
   MetaNetX MNXR96912

189. Chromate transport out via proton antiport (cytoplasm to periplasm)
   Chromate [cytosol] + H+ [periplasm] => Chromate [periplasm] + H+ [cytosol]
   Genes: k141_277_259
   MetaNetX MNXR96913

190. L-cysteine export via ABC system (cytoplasm to periplasm), EC 3.6.3.21
   ATP [cytosol] + L-Cysteine [cytosol] + H2O [cytosol] => ADP [cytosol] + L-Cysteine [periplasm] + H+ [cytosol] + Phosphate [cytosol]
   Genes: k141_291_248 or k141_306_17
   Rhea 29783, 29784; MetaNetX MNXR97026

191. L-cysteine uptake via ABC system (periplasm), EC 3.6.3.21
   ATP [cytosol] + L-Cysteine [periplasm] + H2O [cytosol] => ADP [cytosol] + L-Cysteine [cytosol] + H+ [cytosol] + Phosphate [cytosol]
   Genes: k141_277_14
   Rhea 29783, 29784; MetaNetX MNXR97025

192. D-arabinose transport via ABC system (periplasm)
   D Arabinose [periplasm] + ATP [cytosol] + H2O [cytosol] => ADP [cytosol] + D Arabinose [cytosol] + H+ [cytosol] + Phosphate [cytosol]
   Genes: k141_195_26
   MetaNetX MNXR95934

193. D-arabinose transport via proton antiport (periplasm)
   D Arabinose [cytosol] + H+ [periplasm] => D Arabinose [periplasm] + H+ [cytosol]
   MetaNetX MNXR97149

194. D-arabinose transport via proton symport (periplasm)
   D Arabinose [periplasm] + H+ [periplasm] => D Arabinose [cytosol] + H+ [cytosol]
   Genes: k141_234_105 or k141_291_500
   MetaNetX MNXR97148

195. Iron (II) transport via ABC system (GTP) (periplasm)
   Fe2+ [periplasm] + GTP [cytosol] + H2O [cytosol] => Fe2+ [cytosol] + GDP [cytosol] + H+ [cytosol] + Phosphate [cytosol]
   Genes: k141_195_41
   MetaNetX MNXR99502

196. Iron(II) transport out via antiport (periplasm)
   Fe2+ [cytosol] + H+ [periplasm] + Potassium [periplasm] => Fe2+ [periplasm] + H+ [cytosol] + Potassium [cytosol]
   Genes: (k141_214_91 and k141_214_93) or (k141_291_482 and k141_40_153) or (k141_214_91 and k141_214_93 and k141_291_219) or (k141_291_219 and k141_291_482 and k141_40_153)
   MetaNetX MNXR99507

197. Glycine betaine transport via ABC system (periplasm)
   ATP [cytosol] + Glycine betaine [periplasm] + H2O [cytosol] => ADP [cytosol] + Glycine betaine [cytosol] + H+ [cytosol] + Phosphate [cytosol]
   Genes: k141_223_113 or k141_233_7 or k141_387_147 or (k141_214_11 and k141_223_113) or (k141_214_11 and k141_82_207) or (k141_223_113 and k141_223_114) or (k141_82_206 and k141_82_207) or (k141_223_113 and k141_223_114 and k141_223_115)
   Rhea 32783, 32784; MetaNetX MNXR100314

198. Glycine betaine transport via proton antiport (periplasm)
   Glycine betaine [cytosol] + H+ [periplasm] => Glycine betaine [periplasm] + H+ [cytosol]

199. Glycine transport in via sodium symport (periplasm)
   Glycine [periplasm] + Sodium [periplasm] => Glycine [cytosol] + Sodium [cytosol]
   Genes: k141_277_27
   MetaNetX MNXR100351

200. Glycine transport via facillitated diffusion
   Glycine [cytosol] <=> Glycine [periplasm]

201. Manganese transport in via permease (no H+)
   Manganese [cytosol] => Manganese [periplasm]
   Genes: k141_40_201

202. Manganese (Mn+2) transport in via proton symport (periplasm)
   H+ [periplasm] + Manganese [periplasm] => H+ [cytosol] + Manganese [cytosol]
   Genes: k141_298_135 or k141_382_29
   Rhea 29007, 29008; MetaNetX MNXR101681

203. Spermidine transport via ABC system (periplasm), EC 3.6.3.31
   ATP [cytosol] + H2O [cytosol] + Spermidine [periplasm] => ADP [cytosol] + H+ [cytosol] + Phosphate [cytosol] + Spermidine [cytosol]
   Genes: k141_231_28 or (k141_231_26 and k141_231_27 and k141_231_28)
   Rhea 29999, 30000; MetaNetX MNXR104494

204. Spermidine transport out via proton antiport (periplasm)
   H+ [periplasm] + Spermidine [cytosol] => H+ [cytosol] + Spermidine [periplasm]
   Rhea 28735, 28736; MetaNetX MNXR104497

205. Uracil transport in via proton symport (periplasm)
   H+ [periplasm] + Uracil [periplasm] => H+ [cytosol] + Uracil [cytosol]
   Genes: k141_195_81
   Rhea 29239, 29240; MetaNetX MNXR105148

206. Uracil export via facillitated diffusion (periplasm)
   Uracil [cytosol] => Uracil [periplasm]

Subsystem: Transport, Inner Membrane